# Folate biosynthesis - Brachybacterium sp. P6-10-X1
KEGG pathway brx00790
Organism: Brachybacterium sp. P6-10-X1 (Prokaryotes > Bacteria > Actinomycetota > Brachybacterium)
Derived from the reference map by orthology, which does not show that the pathway is active here.
Only part of this genome's gene assignments is listed here.
Class: Metabolism > Metabolism of cofactors and vitamins

Tetrahydrofolate biosynthesis, GTP => THF (module M00126, partly present):
Step 1: GTP => Formamidopyrimidine nucleoside triphosphate. GTP + H2O <=> Formamidopyrimidine nucleoside triphosphate (R00428, EC 3.5.4.16). Catalysed by GTP cyclohydrolase IA: BH708_00845.
Step 2: Formamidopyrimidine nucleoside triphosphate => 2,5-Diaminopyrimidine nucleoside triphosphate. Formamidopyrimidine nucleoside triphosphate + H2O <=> 2,5-Diaminopyrimidine nucleoside triphosphate + Formate (R05046, EC 3.5.4.16). Catalysed by GTP cyclohydrolase IA: BH708_00845.
Step 3: 2,5-Diaminopyrimidine nucleoside triphosphate <=> 2,5-Diamino-6-(5'-triphosphoryl-3',4'-trihydroxy-2'-oxopentyl)-amino-4-oxopyrimidine (R05048, EC 3.5.4.16). Catalysed by GTP cyclohydrolase IA: BH708_00845.
Step 4: 2,5-Diamino-6-(5'-triphosphoryl-3',4'-trihydroxy-2'-oxopentyl)-amino-4-oxopyrimidine => 7,8-Dihydroneopterin 3'-triphosphate. 7,8-Dihydroneopterin 3'-triphosphate + H2O <=> 2,5-Diamino-6-(5'-triphosphoryl-3',4'-trihydroxy-2'-oxopentyl)-amino-4-oxopyrimidine (R04639, EC 3.5.4.16). Catalysed by GTP cyclohydrolase IA: BH708_00845.
Step 5: 7,8-Dihydroneopterin 3'-triphosphate => Dihydroneopterin phosphate. Reaction R04638.
Step 6: Dihydroneopterin phosphate => 7,8-Dihydroneopterin. Reaction R04621.
Alternative to steps 5-6: 7,8-Dihydroneopterin 3'-triphosphate => 7,8-Dihydroneopterin. 7,8-Dihydroneopterin 3'-triphosphate + 3 H2O <=> 7,8-Dihydroneopterin + 3 Orthophosphate (R04620, EC 3.1.3.1). Catalysed by alkaline phosphatase D: BH708_07765.
Step 7: 7,8-Dihydroneopterin => 6-(Hydroxymethyl)-7,8-dihydropterin. 7,8-Dihydroneopterin <=> Glycolaldehyde + 6-(Hydroxymethyl)-7,8-dihydropterin (R03504, EC 4.1.2.25). Catalysed by dihydroneopterin aldolase / 2-amino-4-hydroxy-6-hydroxymethyldihydropteridine diphosphokinase: BH708_00855.
Step 8: 6-(Hydroxymethyl)-7,8-dihydropterin => 6-Hydroxymethyl-7,8-dihydropterin diphosphate. ATP + 6-(Hydroxymethyl)-7,8-dihydropterin <=> AMP + 6-Hydroxymethyl-7,8-dihydropterin diphosphate (R03503, EC 2.7.6.3). Catalysed by dihydroneopterin aldolase / 2-amino-4-hydroxy-6-hydroxymethyldihydropteridine diphosphokinase: BH708_00855.
Step 9: From the product of step 7: 6-(Hydroxymethyl)-7,8-dihydropterin => Dihydropteroate. Reaction R03066.
Step 10: From the product of step 8: 6-Hydroxymethyl-7,8-dihydropterin diphosphate => Dihydropteroate. Reaction R03067.
Step 11: Dihydropteroate => Dihydrofolate. ATP + Dihydropteroate + L-Glutamate <=> ADP + Orthophosphate + Dihydrofolate (R02237, EC 6.3.2.12, 6.3.2.17). Catalysed by dihydrofolate synthase / folylpolyglutamate synthase: BH708_18705.
Step 12: Dihydrofolate <=> Tetrahydrofolate. Reaction R00936 or R00939.

Further reactions:
GTP => (8S)-3',8-Cyclo-7,8-dihydroguanosine 5'-triphosphate. GTP + S-Adenosyl-L-methionine + Reduced acceptor <=> (8S)-3',8-Cyclo-7,8-dihydroguanosine 5'-triphosphate + 5'-Deoxyadenosine + L-Methionine + Acceptor (R09394, EC 4.1.99.22). Catalysed by GTP 3',8-cyclase: BH708_18095.
Tetrahydrofolate <=> THF-L-glutamate. ATP + Tetrahydrofolate + L-Glutamate <=> ADP + Orthophosphate + THF-L-glutamate (R00942, EC 6.3.2.17). Catalysed by dihydrofolate synthase / folylpolyglutamate synthase: BH708_18705.
4a-Hydroxytetrahydrobiopterin => Dihydrobiopterin. 4a-Hydroxytetrahydrobiopterin <=> Dihydrobiopterin + H2O (R04734, EC 4.2.1.96). Catalysed by 4a-hydroxytetrahydrobiopterin dehydratase: BH708_18880.
THF-polyglutamate <=> THF-polyglutamate. ATP + THF-polyglutamate(n) + L-Glutamate <=> ADP + Orthophosphate + THF-polyglutamate(n+1) (R04241, EC 6.3.2.17). Catalysed by dihydrofolate synthase / folylpolyglutamate synthase: BH708_18705.
